De Novo Triacylglycerol Biosynthesis TG(14:0/16:0/16:1(9Z)) (SMP0072737, PW073753)

Organism: Bos taurus
Category: Metabolite Pathway / Metabolic
Propagated by homology from SMP0016256

Summary:
A triglyceride (TG, triacylglycerol, TAG, or triacylglyceride) is an ester derived from glycerol and three fatty acids. Triglycerides are the main constituents of body fat in humans and other animals, as well as vegetable fat. They are also present in the blood to enable the bidirectional transference of adipose fat and blood glucose from the liver, and are a major component of human skin oils (Wikipedia). De novo biosynthesis of triglycerides is also known as the phosphatidic acid pathway, and it is mainly associated with the liver and adipose tissue. All membrane-localized enzymes are coloured dark green in the image. First, dihydroxyacetone phosphate (or glycerone phosphate) from glycolysis is used by the cytosolic enzyme glycerol-3-phosphate dehydrogenase [NAD(+)] to synthesize sn-glycerol 3-phosphate. Second, the mitochondrial outer membrane enzyme glycerol-3-phosphate acyltransferase esterifies an acyl-group to the sn-1 position of sn-glycerol 3-phosphate to form 1-acyl-sn-glycerol 3-phosphate (lysophosphatidic acid or LPA). The next three steps are localized to the endoplasmic reticulum membrane. The enzyme 1-acyl-sn-glycerol-3-phosphate acyltransferase converts LPA into phosphatidic acid (1,2-diacyl-sn-glycerol 3-phosphate) by esterifying an acyl-group to the sn-2 position of the glycerol backbone. Next, magnesium-dependent phosphatidate phosphatase catalyzes the conversion of phosphatidic acid into diacylglycerol. Last, the enzyme diacylglycerol O-acyltransferase synthesizes triacylglycerol from diacylglycerol and a fatty acyl-CoA.

Reactions:
1. NADH + Dihydroxyacetone phosphate + Hydrogen Ion => NAD + Glycerol 3-phosphate; catalyst: Glycerol-3-phosphate dehydrogenase [NAD(+)], cytoplasmic (GPD1)
2. Tetradecanoyl-CoA + Glycerol 3-phosphate => Coenzyme A + LPA(14:0/0:0); catalyst: Dihydroxyacetone phosphate acyltransferase (GNPAT)
3. Transport: LPA(14:0/0:0) [Mitochondrial Outer Membrane] => LPA(14:0/0:0) [Endoplasmic Reticulum Membrane]
4. Palmityl-CoA + LPA(14:0/0:0) => Coenzyme A + PA(14:0/16:0); catalyst: 1-acyl-sn-glycerol-3-phosphate acyltransferase alpha (AGPAT1)
5. Water + PA(14:0/16:0) => DG(14:0/16:0/0:0) + Phosphate; catalyst: Lipin 1 (LPIN1)
6. DG(14:0/16:0/0:0) + Palmitoleyl-CoA => Coenzyme A + TG(14:0/16:0/16:1(9Z)); catalyst: Diacylglycerol O-acyltransferase 1 (DGAT1)

Linked pathways:
Glycolysis via Dihydroxyacetone phosphate

Proteins:
Glycerol-3-phosphate dehydrogenase [NAD(+)], cytoplasmic (GPD1, Q5EA88); Dihydroxyacetone phosphate acyltransferase (GNPAT, A4IF87); Lipin 1 (LPIN1, E1BPE8); Diacylglycerol O-acyltransferase 1 (DGAT1, Q8MK44); 1-acyl-sn-glycerol-3-phosphate acyltransferase alpha (AGPAT1, Q95JH2)

Metabolites:
Coenzyme A; DG(14:0/16:0/0:0); Dihydroxyacetone phosphate; Glycerol 3-phosphate; Hydrogen Ion; LPA(14:0/0:0); NAD; NADH; PA(14:0/16:0); Palmitoleyl-CoA; Palmityl-CoA; Phosphate; TG(14:0/16:0/16:1(9Z)); Tetradecanoyl-CoA; Water

References:
PMID 8944226, PMID 16305752, PMID 11860120, PMID 19393038, PMID 11827942, PMID 12077321